Vitamin B12 metabolism in Enterococcus faecium E1626
Subsystem of AGORA2 Enterococcus faecium E1626, a genome-scale metabolic model of Enterococcus faecium E1626, version 2.01. It holds 6 reactions.

reaction | equation | compartment | EC | gene rule | PMID
CBIAT: Cobinamide adenyltransferase | ATP + Cobinamide + H+ <=> Adenosyl cobinamide + triphosphate(5-) | cytosol | 2.5.1.17 | - | -
ADOCBIK: Adenosyl cobinamide kinase | Adenosyl cobinamide + ATP => Adenosyl cobinamide phosphate + ADP + H+ | cytosol | 2.7.1.156 | - | -
ACBIPGT: Adenosyl cobinamide phosphate guanyltransferase | Adenosyl cobinamide phosphate + GTP + H+ => Adenosine-GDP-cobinamide + Diphosphate | cytosol | 2.7.1.156 | - | -
ADOCBLS: Adenosylcobalamin 5-phosphate synthase | Adenosine-GDP-cobinamide + N1-(alpha-D-ribosyl)-5,6-dimethylbenzimidazole => Adenosylcobalamin + GMP + H+ | cytosol | 3.1.3.73 | - | -
CPPPGO2: Oxygen Independent coproporphyrinogen-III oxidase | 2 S-Adenosyl-L-methionine + Coproporphyrinogen III => 2 CO2 + 2 5-Deoxyadenosine + 2 L-methionine + Protoporphyrinogen IX | cytosol | 1.3.99.22 | - | -
RZ5PP: alpha-ribazole 5-phosphate phosphatase | N1-(5-Phospho-alpha-D-ribosyl)-5,6-dimethylbenzimidazole + H2O => phosphate + N1-(alpha-D-ribosyl)-5,6-dimethylbenzimidazole | cytosol | 3.1.3.- | - | -